Galactose metabolism in an organism or community that the file does not name
Subsystem of iMF721_SMBL3FBC2 (mfondi/CDKL5_recombinant_production), a genome-scale metabolic model of an organism or community that the file does not name. It holds 3 reactions and 3 genes.
The model file names no subsystems; reactions are grouped by the subsystem or pathway that their identifiers have in BiGG, VMH, KEGG or MetaCyc, so a group may be only a fragment of its pathway.

1. ATP:D-galactose 1-phosphotransferase, EC 2.7.1.6
   ATP + Galactose ⇌ ADP + D-Galactose 1-phosphate  (cytosol)
   Genes: PSHA_RS08685

2. UTP:alpha-D-hexose-1-phosphate uridylyltransferase, EC 2.7.7.10
   UTP + D-Galactose 1-phosphate ⇌ PPi + UDP-galactose  (cytosol)
   Genes: PSHA_RS08690

3. UDPglucose 4-epimerase, EC 5.1.3.2
   UDP-glucose ⇌ UDP-galactose  (cytosol)
   Genes: PSHA_RS02275